Metabolic pathways - Chlamydia felis Fe/C-56 (part 2 of 3)
KEGG pathway cfe01100
Organism: Chlamydia felis Fe/C-56 (Prokaryotes > Bacteria > Chlamydiota > Chlamydia)
Derived from the reference map by orthology, which does not show that the pathway is active here.

Reductive pentose phosphate cycle (Calvin cycle) (module M00165, partly present):
(4) D-Glyceraldehyde 3-phosphate <=> Glycerone phosphate. Reaction R01015 (tpiS), as in step 1 of module M00002.
(5) D-Glyceraldehyde 3-phosphate + Glycerone phosphate <=> D-Fructose 1,6-bisphosphate. D-Fructose 1,6-bisphosphate <=> Glycerone phosphate + D-Glyceraldehyde 3-phosphate (R01068, EC 4.1.2.13). Catalysed by fructose-bisphosphate aldolase, class I: dhnA (CF0509).
(6) D-Fructose 1,6-bisphosphate <=> D-Fructose 6-phosphate. Reaction R00762. No gene is listed for this step.
(7) D-Fructose 6-phosphate + D-Glyceraldehyde 3-phosphate <=> D-Erythrose 4-phosphate + D-Xylulose 5-phosphate. Reaction R01067 (tkt), as in step 8 of module M00004.
(8) D-Erythrose 4-phosphate + Glycerone phosphate <=> Sedoheptulose 1,7-bisphosphate. Sedoheptulose 1,7-bisphosphate <=> Glycerone phosphate + D-Erythrose 4-phosphate (R01829, EC 4.1.2.13). Catalysed by fructose-bisphosphate aldolase, class I: dhnA.
(9) From the product of step 7: D-Erythrose 4-phosphate + D-Fructose 6-phosphate <=> Sedoheptulose 7-phosphate + D-Glyceraldehyde 3-phosphate. Reaction R08575 (talA), as in step 7 of module M00004.
(10) From the product of step 8: Sedoheptulose 1,7-bisphosphate <=> Sedoheptulose 7-phosphate. Reaction R01845. No gene is listed for this step.
(11) Sedoheptulose 7-phosphate + D-Glyceraldehyde 3-phosphate <=> D-Ribose 5-phosphate + D-Xylulose 5-phosphate. Reaction R01641 (tkt), as in step 6 of module M00004.
(12) D-Ribose 5-phosphate <=> D-Ribulose 5-phosphate. Reaction R01056 (rpiA), as in step 5 of module M00004.
(13) From the product of step 11: D-Xylulose 5-phosphate <=> D-Ribulose 5-phosphate. Reaction R01529 (rpe), as in step 4 of module M00004.
(14) D-Ribulose 5-phosphate <=> D-Ribulose 1,5-bisphosphate. Reaction R01523. No gene is listed for this step.

Riboflavin biosynthesis, plants and bacteria, GTP => riboflavin/FMN/FAD (module M00125, partly present):
(1) GTP <=> 2,5-Diamino-6-(5-phospho-D-ribosylamino)pyrimidin-4(3H)-one. Reaction R00425 (ribA), as in step 1 of module M00840.
(2) 2,5-Diamino-6-(5-phospho-D-ribosylamino)pyrimidin-4(3H)-one <=> 5-Amino-6-(5'-phosphoribosylamino)uracil. 2,5-Diamino-6-(5-phospho-D-ribosylamino)pyrimidin-4(3H)-one + H2O <=> 5-Amino-6-(5'-phosphoribosylamino)uracil + Ammonia (R03459, EC 3.5.4.26). Catalysed by diaminohydroxyphosphoribosylaminopyrimidine deaminase / 5-amino-6-(5-phosphoribosylamino)uracil reductase: ribD (CF0118).
(3) 5-Amino-6-(5'-phosphoribosylamino)uracil <=> 5-Amino-6-(5'-phospho-D-ribitylamino)uracil. 5-Amino-6-(5'-phospho-D-ribitylamino)uracil + NADP+ <=> 5-Amino-6-(5'-phosphoribosylamino)uracil + NADPH + H+ (R03458, EC 1.1.1.193). Catalysed by diaminohydroxyphosphoribosylaminopyrimidine deaminase / 5-amino-6-(5-phosphoribosylamino)uracil reductase: ribD.
(4) 5-Amino-6-(5'-phospho-D-ribitylamino)uracil <=> 5-Amino-6-(1-D-ribitylamino)uracil. Reaction R07280. No gene is listed for this step.
(5) New starting compound: D-Ribulose 5-phosphate <=> L-3,4-Dihydroxybutan-2-one 4-phosphate. D-Ribulose 5-phosphate <=> L-3,4-Dihydroxybutan-2-one 4-phosphate + Formate (R07281, EC 4.1.99.12). Catalysed by 3,4-dihydroxy 2-butanone 4-phosphate synthase / GTP cyclohydrolase II: ribA.
(6) 5-Amino-6-(1-D-ribitylamino)uracil + L-3,4-Dihydroxybutan-2-one 4-phosphate <=> 6,7-Dimethyl-8-(D-ribityl)lumazine. 5-Amino-6-(1-D-ribitylamino)uracil + L-3,4-Dihydroxybutan-2-one 4-phosphate <=> 6,7-Dimethyl-8-(D-ribityl)lumazine + 2 H2O + Orthophosphate (R04457, EC 2.5.1.78). Catalysed by 6,7-dimethyl-8-ribityllumazine synthase: ribE (CF0120).
(7) 6,7-Dimethyl-8-(D-ribityl)lumazine <=> Riboflavin. 2 6,7-Dimethyl-8-(D-ribityl)lumazine <=> Riboflavin + 5-Amino-6-(1-D-ribitylamino)uracil (R00066, EC 2.5.1.9). Catalysed by riboflavin synthase: ribC (CF0794).
(8) Riboflavin <=> FMN. ATP + Riboflavin <=> ADP + FMN (R00549, EC 2.7.1.26). Catalysed by riboflavin kinase / FMN adenylyltransferase: ribF (CF0545).
(9) FMN <=> FAD. ATP + FMN <=> Diphosphate + FAD (R00161, EC 2.7.7.2). Catalysed by riboflavin kinase / FMN adenylyltransferase: ribF.

KDO2-lipid A biosynthesis, Raetz pathway, LpxL-LpxM type (module M00060, partly present):
(1) UDP-N-acetyl-alpha-D-glucosamine <=> UDP-3-O-(3-hydroxytetradecanoyl)-N-acetylglucosamine. (3R)-3-Hydroxytetradecanoyl-[acyl-carrier protein] + UDP-N-acetyl-alpha-D-glucosamine <=> Acyl-carrier protein + UDP-3-O-(3-hydroxytetradecanoyl)-N-acetylglucosamine (R04567, EC 2.3.1.129). Catalysed by UDP-N-acetylglucosamine acyltransferase: lpxA (CF0916).
(2) UDP-3-O-(3-hydroxytetradecanoyl)-N-acetylglucosamine <=> UDP-3-O-(3-hydroxytetradecanoyl)-D-glucosamine. UDP-3-O-(3-hydroxytetradecanoyl)-N-acetylglucosamine + H2O <=> UDP-3-O-(3-hydroxytetradecanoyl)-D-glucosamine + Acetate (R04587, EC 3.5.1.108). Catalysed by UDP-3-O-[3-hydroxymyristoyl] N-acetylglucosamine deacetylase: lpxC (CF0918).
(3) UDP-3-O-(3-hydroxytetradecanoyl)-D-glucosamine <=> UDP-2,3-bis(3-hydroxytetradecanoyl)glucosamine. UDP-3-O-(3-hydroxytetradecanoyl)-D-glucosamine + (3R)-3-Hydroxytetradecanoyl-[acyl-carrier protein] <=> UDP-2,3-bis(3-hydroxytetradecanoyl)glucosamine + Acyl-carrier protein (R04550, EC 2.3.1.191). Catalysed by UDP-3-O-[3-hydroxymyristoyl] glucosamine N-acyltransferase: lpxD (CF0527).
(4) UDP-2,3-bis(3-hydroxytetradecanoyl)glucosamine <=> Lipid X. Reaction R04549. No gene is listed for this step.
(5) UDP-2,3-bis(3-hydroxytetradecanoyl)glucosamine + Lipid X <=> Lipid A disaccharide. UDP-2,3-bis(3-hydroxytetradecanoyl)glucosamine + Lipid X <=> UDP + Lipid A disaccharide (R04606, EC 2.4.1.182). Catalysed by lipid-A-disaccharide synthase: lpxB (CF0221).
(6) Lipid A disaccharide <=> 2,3,2'3'-Tetrakis(3-hydroxytetradecanoyl)-D-glucosaminyl-1,6-beta-D-glucosamine 1,4'-bisphosphate. ATP + Lipid A disaccharide <=> ADP + 2,3,2'3'-Tetrakis(3-hydroxytetradecanoyl)-D-glucosaminyl-1,6-beta-D-glucosamine 1,4'-bisphosphate (R04657, EC 2.7.1.130). Catalysed by tetraacyldisaccharide 4'-kinase: ycaH (CF0791).
(7) 2,3,2'3'-Tetrakis(3-hydroxytetradecanoyl)-D-glucosaminyl-1,6-beta-D-glucosamine 1,4'-bisphosphate <=> 3-Deoxy-D-manno-octulosonyl-lipid IV(A). 2,3,2'3'-Tetrakis(3-hydroxytetradecanoyl)-D-glucosaminyl-1,6-beta-D-glucosamine 1,4'-bisphosphate + CMP-3-deoxy-D-manno-octulosonate <=> 3-Deoxy-D-manno-octulosonyl-lipid IV(A) + CMP (R04658, EC 2.4.99.12). Catalysed by 3-deoxy-D-manno-octulosonic-acid transferase: kdtA1 (CF0392).
(8) 3-Deoxy-D-manno-octulosonyl-lipid IV(A) <=> KDO2-lipid IVA. 3-Deoxy-D-manno-octulosonyl-lipid IV(A) + CMP-3-deoxy-D-manno-octulosonate <=> KDO2-lipid IVA + CMP (R05074, EC 2.4.99.13). Catalysed by 3-deoxy-D-manno-octulosonic-acid transferase: kdtA1.
(9) KDO2-lipid IVA <=> Lauroyl-KDO2-lipid IV(A). Dodecanoyl-[acyl-carrier protein] + KDO2-lipid IVA <=> Lauroyl-KDO2-lipid IV(A) + Acyl-carrier protein (R05146, EC 2.3.1.241). Catalysed by Kdo2-lipid IVA lauroyltransferase/acyltransferase: htrB (CF0338).
(10) Lauroyl-KDO2-lipid IV(A) <=> KDO2-lipid A. Reaction R05075. No gene is listed for this step.

Gluconeogenesis, oxaloacetate => fructose-6P (module M00003, partly present):
(1) Oxaloacetate <=> Phosphoenolpyruvate. GTP + Oxaloacetate <=> GDP + Phosphoenolpyruvate + CO2 (R00431, EC 4.1.1.32). Catalysed by phosphoenolpyruvate carboxykinase (GTP): pckA (CF0098). Alternatively: ITP + Oxaloacetate <=> IDP + Phosphoenolpyruvate + CO2 (R00726, EC 4.1.1.32). Catalysed by phosphoenolpyruvate carboxykinase (GTP): pckA.
(2) Phosphoenolpyruvate <=> 2-Phospho-D-glycerate. Reaction R00658 (eno), as in step 5 of module M00002.
(3) 2-Phospho-D-glycerate <=> 3-Phospho-D-glycerate. Reaction R01518 (pgmA), as in step 4 of module M00002.
(4) 3-Phospho-D-glycerate <=> 3-Phospho-D-glyceroyl phosphate. Reaction R01512 (pgk), as in step 3 of module M00002.
(5) 3-Phospho-D-glyceroyl phosphate <=> D-Glyceraldehyde 3-phosphate. Reaction R01061 (gapA), as in step 2 of module M00002.
(6) D-Glyceraldehyde 3-phosphate <=> Glycerone phosphate. Reaction R01015 (tpiS), as in step 1 of module M00002.
(7) Glycerone phosphate + D-Glyceraldehyde 3-phosphate <=> D-Fructose 1,6-bisphosphate. Reaction R01068 (dhnA), as in step 5 of module M00165.
(8) D-Fructose 1,6-bisphosphate <=> D-Fructose 6-phosphate. Reaction R00762. No gene is listed for this step.

C5 isoprenoid biosynthesis, non-mevalonate pathway (module M00096, partly present):
(1) D-Glyceraldehyde 3-phosphate + Pyruvate <=> 1-Deoxy-D-xylulose 5-phosphate. Pyruvate + D-Glyceraldehyde 3-phosphate <=> 1-Deoxy-D-xylulose 5-phosphate + CO2 (R05636, EC 2.2.1.7). Catalysed by 1-deoxy-D-xylulose-5-phosphate synthase: dxs (CF0699).
(2) 1-Deoxy-D-xylulose 5-phosphate <=> 2-C-Methyl-D-erythritol 4-phosphate. 2-C-Methyl-D-erythritol 4-phosphate + NADP+ <=> 1-Deoxy-D-xylulose 5-phosphate + NADPH + H+ (R05688, EC 1.1.1.267). Catalysed by 1-deoxy-D-xylulose-5-phosphate reductoisomerase: yaeM (CF0566).
(3) 2-C-Methyl-D-erythritol 4-phosphate <=> 4-(Cytidine 5'-diphospho)-2-C-methyl-D-erythritol. 2-C-Methyl-D-erythritol 4-phosphate + CTP <=> 4-(Cytidine 5'-diphospho)-2-C-methyl-D-erythritol + Diphosphate (R05633, EC 2.7.7.60). Catalysed by 2-C-methyl-D-erythritol 4-phosphate cytidylyltransferase: yacM (CF0845).
(4) 4-(Cytidine 5'-diphospho)-2-C-methyl-D-erythritol <=> 2-Phospho-4-(cytidine 5'-diphospho)-2-C-methyl-D-erythritol. 4-(Cytidine 5'-diphospho)-2-C-methyl-D-erythritol + ATP <=> 2-Phospho-4-(cytidine 5'-diphospho)-2-C-methyl-D-erythritol + ADP (R05634, EC 2.7.1.148). Catalysed by 4-diphosphocytidyl-2-C-methyl-D-erythritol kinase: ispE (CF0199).
(5) 2-Phospho-4-(cytidine 5'-diphospho)-2-C-methyl-D-erythritol <=> 2-C-Methyl-D-erythritol 2,4-cyclodiphosphate. 2-Phospho-4-(cytidine 5'-diphospho)-2-C-methyl-D-erythritol <=> 2-C-Methyl-D-erythritol 2,4-cyclodiphosphate + CMP (R05637, EC 4.6.1.12). Catalysed by 2-C-methyl-D-erythritol 2,4-cyclodiphosphate synthase: ispF (CF0812).
(6) 2-C-Methyl-D-erythritol 2,4-cyclodiphosphate <=> 1-Hydroxy-2-methyl-2-butenyl 4-diphosphate. 2-C-Methyl-D-erythritol 2,4-cyclodiphosphate + 2 Reduced ferredoxin <=> 1-Hydroxy-2-methyl-2-butenyl 4-diphosphate + H2O + 2 Oxidized ferredoxin (R08689, EC 1.17.7.1). Catalysed by (E)-4-hydroxy-3-methylbut-2-enyl-diphosphate synthase: gcpE (CF0584). Alternatively: 1-Hydroxy-2-methyl-2-butenyl 4-diphosphate + H2O + Oxidized flavodoxin <=> 2-C-Methyl-D-erythritol 2,4-cyclodiphosphate + Reduced flavodoxin (R10859, EC 1.17.7.3). Catalysed by (E)-4-hydroxy-3-methylbut-2-enyl-diphosphate synthase: gcpE.
(7) 1-Hydroxy-2-methyl-2-butenyl 4-diphosphate <=> Isopentenyl diphosphate. 1-Hydroxy-2-methyl-2-butenyl 4-diphosphate + 2 Reduced ferredoxin + 2 H+ <=> Isopentenyl diphosphate + 2 Oxidized ferredoxin + H2O (R05884, EC 1.17.7.4). Catalysed by 4-hydroxy-3-methylbut-2-en-1-yl diphosphate reductase: lytB (CF0272).
(8) Isopentenyl diphosphate <=> Dimethylallyl diphosphate. Reaction R01123. No gene is listed for this step.

Pimeloyl-ACP biosynthesis, BioC-BioH pathway, malonyl-ACP => pimeloyl-ACP (module M00572, partly present):
(1) Malonyl-[acyl-carrier protein] <=> Malonyl-[acp] methyl ester. Reaction R09543. No gene is listed for this step.
(2) Malonyl-[acp] methyl ester <=> 3-Ketoglutaryl-[acp] methyl ester. Malonyl-[acp] methyl ester + Malonyl-[acyl-carrier protein] <=> 3-Ketoglutaryl-[acp] methyl ester + CO2 + Acyl-carrier protein (R10115, EC 2.3.1.179). Catalysed by 3-oxoacyl-[acyl-carrier-protein] synthase II: fabF.
(3) 3-Ketoglutaryl-[acp] methyl ester <=> 3-Hydroxyglutaryl-[acp] methyl ester. 3-Ketoglutaryl-[acp] methyl ester + NADPH + H+ <=> 3-Hydroxyglutaryl-[acp] methyl ester + NADP+ (R10116, EC 1.1.1.100). Catalysed by 3-oxoacyl-[acyl-carrier protein] reductase: fabG2, fabG1.
(4) 3-Hydroxyglutaryl-[acp] methyl ester <=> Enoylglutaryl-[acp] methyl ester. 3-Hydroxyglutaryl-[acp] methyl ester <=> Enoylglutaryl-[acp] methyl ester + H2O (R10117, EC 4.2.1.59). Catalysed by 3-hydroxyacyl-[acyl-carrier-protein] dehydratase: fabZ.
(5) Enoylglutaryl-[acp] methyl ester <=> Glutaryl-[acp] methyl ester. Enoylglutaryl-[acp] methyl ester + NADPH + H+ <=> Glutaryl-[acp] methyl ester + NADP+ (R10118, EC 1.3.1.10). Catalysed by enoyl-[acyl-carrier protein] reductase I: fabI.
(6) Glutaryl-[acp] methyl ester <=> 3-Ketopimeloyl-[acp] methyl ester. Glutaryl-[acp] methyl ester + Malonyl-[acyl-carrier protein] <=> 3-Ketopimeloyl-[acp] methyl ester + CO2 + Acyl-carrier protein (R10119, EC 2.3.1.179). Catalysed by 3-oxoacyl-[acyl-carrier-protein] synthase II: fabF.
(7) 3-Ketopimeloyl-[acp] methyl ester <=> 3-Hydroxypimeloyl-[acp] methyl ester. 3-Ketopimeloyl-[acp] methyl ester + NADPH + H+ <=> 3-Hydroxypimeloyl-[acp] methyl ester + NADP+ (R10120, EC 1.1.1.100). Catalysed by 3-oxoacyl-[acyl-carrier protein] reductase: fabG2, fabG1.
(8) 3-Hydroxypimeloyl-[acp] methyl ester <=> Enoylpimeloyl-[acp] methyl ester. 3-Hydroxypimeloyl-[acp] methyl ester <=> Enoylpimeloyl-[acp] methyl ester + H2O (R10121, EC 4.2.1.59). Catalysed by 3-hydroxyacyl-[acyl-carrier-protein] dehydratase: fabZ.
(9) Enoylpimeloyl-[acp] methyl ester <=> Pimeloyl-[acyl-carrier protein] methyl ester. Enoylpimeloyl-[acp] methyl ester + NADPH + H+ <=> Pimeloyl-[acyl-carrier protein] methyl ester + NADP+ (R10122, EC 1.3.1.10). Catalysed by enoyl-[acyl-carrier protein] reductase I: fabI.
(10) Pimeloyl-[acyl-carrier protein] methyl ester <=> Pimeloyl-[acyl-carrier protein]. Reaction R09725. No gene is listed for this step.

Heme biosynthesis, bacteria, glutamyl-tRNA => coproporphyrin III => heme (module M00926, partly present):
(1) L-Glutamyl-tRNA(Glu) <=> (S)-4-Amino-5-oxopentanoate. Reaction R04109 (hemA), as in step 2 of module M00121.
(2) (S)-4-Amino-5-oxopentanoate <=> 5-Aminolevulinate. Reaction R02272 (gsa), as in step 3 of module M00121.
(3) 5-Aminolevulinate <=> Porphobilinogen. Reaction R00036 (hemB), as in step 4 of module M00121.
(4) Porphobilinogen <=> Hydroxymethylbilane. Reaction R00084 (hemC), as in step 5 of module M00121.
(5) Hydroxymethylbilane <=> Uroporphyrinogen III. Reaction R03165 (CF0783), as in step 6 of module M00121.
(6) Uroporphyrinogen III <=> Coproporphyrinogen III. Reaction R03197 (hemE), as in step 7 of module M00121.
(7) Coproporphyrinogen III <=> Coproporphyrin III. Coproporphyrinogen III + 3 Oxygen <=> Coproporphyrin III + 3 Hydrogen peroxide (R04178, EC 1.3.3.15). Catalysed by protoporphyrinogen/coproporphyrinogen III oxidase: hemY.
(8) Coproporphyrin III <=> Fe-coproporphyrin III. Fe-coproporphyrin III + 2 H+ <=> Coproporphyrin III + Fe2+ (R11329, EC 4.99.1.9). Catalysed by protoporphyrin/coproporphyrin ferrochelatase: hemZ.
(9) Fe-coproporphyrin III <=> Heme. Reaction R11522. No gene is listed for this step.

Lysine biosynthesis, DAP aminotransferase pathway, aspartate => lysine (module M00527, partly present):
(1) L-Aspartate <=> 4-Phospho-L-aspartate. ATP + L-Aspartate <=> ADP + 4-Phospho-L-aspartate (R00480, EC 2.7.2.4). Catalysed by aspartate kinase: lysC (CF0305).
(2) 4-Phospho-L-aspartate <=> L-Aspartate 4-semialdehyde. L-Aspartate 4-semialdehyde + Orthophosphate + NADP+ <=> 4-Phospho-L-aspartate + NADPH + H+ (R02291, EC 1.2.1.11). Catalysed by aspartate-semialdehyde dehydrogenase: asd (CF0304).
(3) L-Aspartate 4-semialdehyde <=> (2S,4S)-4-Hydroxy-2,3,4,5-tetrahydrodipicolinate. L-Aspartate 4-semialdehyde + Pyruvate <=> (2S,4S)-4-Hydroxy-2,3,4,5-tetrahydrodipicolinate + H2O (R10147, EC 4.3.3.7). Catalysed by 4-hydroxy-tetrahydrodipicolinate synthase: dapA (CF0306).
(4) (2S,4S)-4-Hydroxy-2,3,4,5-tetrahydrodipicolinate <=> 2,3,4,5-Tetrahydrodipicolinate. 2,3,4,5-Tetrahydrodipicolinate + NAD+ + H2O <=> (2S,4S)-4-Hydroxy-2,3,4,5-tetrahydrodipicolinate + NADH + H+ (R04198, EC 1.17.1.8). Catalysed by 4-hydroxy-tetrahydrodipicolinate reductase: dapB (CF0303). Alternatively: 2,3,4,5-Tetrahydrodipicolinate + NADP+ + H2O <=> (2S,4S)-4-Hydroxy-2,3,4,5-tetrahydrodipicolinate + NADPH + H+ (R04199, EC 1.17.1.8). Catalysed by 4-hydroxy-tetrahydrodipicolinate reductase: dapB.
(5) 2,3,4,5-Tetrahydrodipicolinate <=> LL-2,6-Diaminoheptanedioate. LL-2,6-Diaminoheptanedioate + 2-Oxoglutarate <=> 2,3,4,5-Tetrahydrodipicolinate + L-Glutamate + H2O (R07613, EC 2.6.1.83). Catalysed by LL-diaminopimelate aminotransferase: aspC (CF0757).
(6) LL-2,6-Diaminoheptanedioate <=> meso-2,6-Diaminoheptanedioate (R02735, EC 5.1.1.7). Catalysed by diaminopimelate epimerase: dapF (CF0780).
(7) meso-2,6-Diaminoheptanedioate <=> L-Lysine. Reaction R00451. No gene is listed for this step.

Pyrimidine deoxyribonucleotide biosynthesis, UDP => dTTP (module M00938, partly present):
(1) UDP <=> dUDP. Reaction R02018 (nrdA, nrdB), as in step 7 of module M00053.
(2) dUDP <=> dUTP. Reaction R02331 (ndk), as in step 8 of module M00053.
(3) dUTP <=> dUMP. dUTP + H2O <=> dUMP + Diphosphate (R02100, EC 3.6.1.23). Catalysed by dUTP diphosphatase: dut (CF0659).
(4) dUMP <=> dTMP. Reaction R02101 or R06613. No gene is listed for this step.
(5) dTMP <=> dTDP. ATP + dTMP <=> ADP + dTDP (R02094, EC 2.7.4.9). Catalysed by dTMP kinase: tdk (CF0500).
(6) dTDP <=> dTTP. ATP + dTDP <=> ADP + dTTP (R02093, EC 2.7.4.6). Catalysed by nucleoside-diphosphate kinase: ndk.

Adenine ribonucleotide degradation, AMP => Urate (module M00958, partly present):
(1) AMP <=> IMP. Reaction R00181. No gene is listed for this step.
(2) IMP <=> Inosine. IMP + H2O <=> Inosine + Orthophosphate (R01126, EC 3.1.3.5). Catalysed by 5'/3'-nucleotidase: surE (CF0488).
(3) From the substrate of step 1: AMP <=> Adenosine. AMP + H2O <=> Adenosine + Orthophosphate (R00183, EC 3.1.3.5). Catalysed by 5'/3'-nucleotidase: surE.
(4) Adenosine <=> Inosine. Adenosine + H2O <=> Inosine + Ammonia (R01560, EC 3.5.4.4). Catalysed by purine-nucleoside/S-methyl-5'-thioadenosine phosphorylase / adenosine deaminase: CF0585 (BAE81357.1).
(5) Inosine <=> Hypoxanthine. Inosine + Orthophosphate <=> Hypoxanthine + alpha-D-Ribose 1-phosphate (R01863, EC 2.4.2.1). Catalysed by purine-nucleoside/S-methyl-5'-thioadenosine phosphorylase / adenosine deaminase: CF0585.
(6) Hypoxanthine <=> Xanthine. Reaction R01768 or R01769. No gene is listed for this step.
(7) Xanthine <=> Urate. Reaction R02103 or R02107. No gene is listed for this step.

C10-C20 isoprenoid biosynthesis, bacteria (module M00364, partly present):
(1) Dimethylallyl diphosphate + Isopentenyl diphosphate <=> Geranyl diphosphate. Dimethylallyl diphosphate + Isopentenyl diphosphate <=> Diphosphate + Geranyl diphosphate (R01658, EC 2.5.1.1). Catalysed by geranylgeranyl diphosphate synthase, type II: ispA (CF0003).
(2) Geranyl diphosphate + Isopentenyl diphosphate <=> trans,trans-Farnesyl diphosphate. Geranyl diphosphate + Isopentenyl diphosphate <=> Diphosphate + trans,trans-Farnesyl diphosphate (R02003, EC 2.5.1.10). Catalysed by geranylgeranyl diphosphate synthase, type II: ispA.
(3) trans,trans-Farnesyl diphosphate + Isopentenyl diphosphate <=> Geranylgeranyl diphosphate. trans,trans-Farnesyl diphosphate + Isopentenyl diphosphate <=> Diphosphate + Geranylgeranyl diphosphate (R02061, EC 2.5.1.29). Catalysed by geranylgeranyl diphosphate synthase, type II: ispA.

CMP-KDO biosynthesis, ribulose-5P => CMP-KDO (module M00063, partly present):
(1) D-Ribulose 5-phosphate <=> D-Arabinose 5-phosphate. D-Arabinose 5-phosphate <=> D-Ribulose 5-phosphate (R01530, EC 5.3.1.13). Catalysed by arabinose-5-phosphate isomerase: kpsF (CF0788).
(2) D-Arabinose 5-phosphate <=> 3-Deoxy-D-manno-octulosonate 8-phosphate. 3-Deoxy-D-manno-octulosonate 8-phosphate + Orthophosphate <=> Phosphoenolpyruvate + D-Arabinose 5-phosphate + H2O (R03254, EC 2.5.1.55). Catalysed by 2-dehydro-3-deoxyphosphooctonate aldolase (KDO 8-P synthase): aroG2 (CF0985).
(3) 3-Deoxy-D-manno-octulosonate 8-phosphate <=> 3-Deoxy-D-manno-octulosonate. Reaction R03350. No gene is listed for this step.
(4) 3-Deoxy-D-manno-octulosonate <=> CMP-3-deoxy-D-manno-octulosonate. CTP + 3-Deoxy-D-manno-octulosonate <=> Diphosphate + CMP-3-deoxy-D-manno-octulosonate (R03351, EC 2.7.7.38). Catalysed by 3-deoxy-manno-octulosonate cytidylyltransferase (CMP-KDO synthetase): kdtA2 (CF0408).

C1-unit interconversion, prokaryotes (module M00140, partly present):
(1) Tetrahydrofolate <=> 5,10-Methylenetetrahydrofolate. 5,10-Methylenetetrahydrofolate + Glycine + H2O <=> Tetrahydrofolate + L-Serine (R00945, EC 2.1.2.1). Catalysed by glycine hydroxymethyltransferase: glyA (CF0782).
(2) 5,10-Methylenetetrahydrofolate <=> 5,10-Methenyltetrahydrofolate. 5,10-Methylenetetrahydrofolate + NADP+ <=> 5,10-Methenyltetrahydrofolate + NADPH (R01220, EC 1.5.1.5). Catalysed by methylenetetrahydrofolate dehydrogenase (NADP+) / methenyltetrahydrofolate cyclohydrolase: folD (CF0559).
(3) 5,10-Methenyltetrahydrofolate <=> 10-Formyltetrahydrofolate. 5,10-Methenyltetrahydrofolate + H2O <=> 10-Formyltetrahydrofolate + H+ (R01655, EC 3.5.4.9). Catalysed by methylenetetrahydrofolate dehydrogenase (NADP+) / methenyltetrahydrofolate cyclohydrolase: folD.
(4) 10-Formyltetrahydrofolate <=> Tetrahydrofolate. Reaction R00943. No gene is listed for this step.

Adenine ribonucleotide biosynthesis, IMP => ADP,ATP (module M00049, partly present):
(1) IMP <=> N6-(1,2-Dicarboxyethyl)-AMP. Reaction R01135. No gene is listed for this step.
(2) N6-(1,2-Dicarboxyethyl)-AMP <=> AMP. Reaction R01083. No gene is listed for this step.
(3) AMP <=> ADP. ATP + AMP <=> 2 ADP (R00127, EC 2.7.4.3). Catalysed by adenylate kinase: adk1 (CF0265), adk2 (CF0474).
(4) ADP <=> ATP. ATP + NDP <=> ADP + Nucleoside triphosphate (R00331, EC 2.7.4.6). Catalysed by nucleoside-diphosphate kinase: ndk.

Triacylglycerol biosynthesis (module M00089, partly present):
(1) sn-Glycerol 3-phosphate <=> 1-Acyl-sn-glycerol 3-phosphate. sn-Glycerol 3-phosphate + Acyl-CoA <=> 1-Acyl-sn-glycerol 3-phosphate + CoA (R00851, EC 2.3.1.15). Catalysed by glycerol-3-phosphate O-acyltransferase: plsB (CF0204).
(2) 1-Acyl-sn-glycerol 3-phosphate <=> Phosphatidate. Phosphatidate + CoA <=> 1-Acyl-sn-glycerol 3-phosphate + Acyl-CoA (R02241, EC 2.3.1.51). Catalysed by 1-acyl-sn-glycerol-3-phosphate acyltransferase: sga (CF0168), plsC (CF0834).
(3) Phosphatidate <=> 1,2-Diacyl-sn-glycerol. Reaction R02239. No gene is listed for this step.
(4) 1,2-Diacyl-sn-glycerol <=> Triacylglycerol. Reaction R02251. No gene is listed for this step.

Lipoic acid biosynthesis, plants and bacteria, octanoyl-ACP => dihydrolipoyl-E2/H (module M00881, partly present):
(1) Octanoyl-[acp] <=> [Lipoyl-carrier protein E2]-N6-octanoyl-L-lysine. Reaction R12427. No gene is listed for this step.
(2) [Lipoyl-carrier protein E2]-N6-octanoyl-L-lysine <=> Enzyme N6-(dihydrolipoyl)lysine. [Lipoyl-carrier protein E2]-N6-octanoyl-L-lysine + [Fe-S] cluster scaffold protein carrying a [4Fe-4S]2+ cluster + 2 S-Adenosyl-L-methionine + 2 Reduced [2Fe-2S] ferredoxin + 8 H+ <=> Enzyme N6-(dihydrolipoyl)lysine + [Fe-S] cluster scaffold protein + 2 Hydrogen sulfide + 4 Fe2+ + 2 L-Methionine + 2 5'-Deoxyadenosine + 2 Oxidized [2Fe-2S] ferredoxin (R12423, EC 2.8.1.8). Catalysed by lipoyl synthase: lipA (CF0080).
(3) From the substrate of step 1: Octanoyl-[acp] <=> [Glycine cleavage system H]-N6-octanoyl-L-lysine. Reaction R12428. No gene is listed for this step.
(4) [Glycine cleavage system H]-N6-octanoyl-L-lysine <=> Dihydrolipoylprotein. [Glycine cleavage system H]-N6-octanoyl-L-lysine + [Fe-S] cluster scaffold protein carrying a [4Fe-4S]2+ cluster + 2 S-Adenosyl-L-methionine + 2 Reduced [2Fe-2S] ferredoxin + 8 H+ <=> Dihydrolipoylprotein + [Fe-S] cluster scaffold protein + 2 Hydrogen sulfide + 4 Fe2+ + 2 L-Methionine + 2 5'-Deoxyadenosine + 2 Oxidized [2Fe-2S] ferredoxin (R12424, EC 2.8.1.8). Catalysed by lipoyl synthase: lipA.

Guanine ribonucleotide degradation, GMP => Urate (module M00959, partly present):
(1) GMP <=> Guanosine. GMP + H2O <=> Guanosine + Orthophosphate (R01227, EC 3.1.3.5). Catalysed by 5'/3'-nucleotidase: surE.
(2) Guanosine <=> Guanine. Guanosine + Orthophosphate <=> Guanine + alpha-D-Ribose 1-phosphate (R02147, EC 2.4.2.1). Catalysed by purine-nucleoside/S-methyl-5'-thioadenosine phosphorylase / adenosine deaminase: CF0585.
(3) Guanine <=> Xanthine. Reaction R01676. No gene is listed for this step.
(4) Xanthine <=> Urate. Reaction R02103 or R02107. No gene is listed for this step.

Thiamine salvage pathway, HMP/HET => TMP (module M00899, partly present):
(1) 5-(2-Hydroxyethyl)-4-methylthiazole <=> 4-Methyl-5-(2-phosphooxyethyl)thiazole. ATP + 5-(2-Hydroxyethyl)-4-methylthiazole <=> ADP + 4-Methyl-5-(2-phosphooxyethyl)thiazole (R04448, EC 2.7.1.50). Catalysed by hydroxyethylthiazole kinase: thiM (CF0803).
(2) New starting compound: 4-Amino-5-hydroxymethyl-2-methylpyrimidine <=> 4-Amino-2-methyl-5-(phosphooxymethyl)pyrimidine. Reaction R03471. No gene is listed for this step.
(3) 4-Amino-2-methyl-5-(phosphooxymethyl)pyrimidine <=> 4-Amino-5-hydroxymethyl-2-methylpyrimidine diphosphate. Reaction R04509. No gene is listed for this step.
(4) 4-Amino-5-hydroxymethyl-2-methylpyrimidine diphosphate + 4-Methyl-5-(2-phosphooxyethyl)thiazole <=> Thiamin monophosphate. 4-Amino-5-hydroxymethyl-2-methylpyrimidine diphosphate + 4-Methyl-5-(2-phosphooxyethyl)thiazole <=> Diphosphate + Thiamin monophosphate (R03223, EC 2.5.1.3). Catalysed by thiamine-phosphate pyrophosphorylase: thiE (CF0804).

Further reactions:
5'-Methylthioadenosine <=> S-Methyl-5-thio-D-ribose 1-phosphate. 5'-Methylthioadenosine + Orthophosphate <=> Adenine + S-Methyl-5-thio-D-ribose 1-phosphate (R01402, EC 2.4.2.28). Catalysed by purine-nucleoside/S-methyl-5'-thioadenosine phosphorylase / adenosine deaminase: CF0585.
trans-Anhydromevalonate 5-phosphate <=> Isopentenyl phosphate. trans-Anhydromevalonate 5-phosphate <=> Isopentenyl phosphate + CO2 (R12895, EC 4.1.1.126). Catalysed by flavin prenyltransferase: ubiD (CF0490).
D-Fructose 6-phosphate <=> D-Fructose 1,6-bisphosphate. ATP + D-Fructose 6-phosphate <=> ADP + D-Fructose 1,6-bisphosphate (R00756, EC 2.7.1.11). Catalysed by 6-phosphofructokinase 1: pfkA2 (CF0395).
Glycine <=> Ammonia. Glycine + Tetrahydrofolate + NAD+ <=> 5,10-Methylenetetrahydrofolate + Ammonia + CO2 + NADH + H+ (R01221, EC 1.4.1.27). Catalysed by dihydrolipoyl dehydrogenase: lpdA; glycine cleavage system H protein: gcsH (CF0648).
4-Amino-5-hydroxymethyl-2-methylpyrimidine diphosphate + 2-(2-Carboxy-4-methylthiazol-5-yl)ethyl phosphate <=> Thiamin monophosphate. 4-Amino-5-hydroxymethyl-2-methylpyrimidine diphosphate + 2-(2-Carboxy-4-methylthiazol-5-yl)ethyl phosphate <=> Thiamin monophosphate + Diphosphate + CO2 (R10712, EC 2.5.1.3). Catalysed by thiamine-phosphate pyrophosphorylase: thiE.
Demethylmenaquinol <=> Menaquinol. Demethylmenaquinol + S-Adenosyl-L-methionine <=> Menaquinol + S-Adenosyl-L-homocysteine (R09736, EC 2.1.1.163). Catalysed by demethylmenaquinone methyltransferase / 2-methoxy-6-polyprenyl-1,4-benzoquinol methylase: rrm9 (CF0778).
4-Hydroxybenzoate + all-trans-Polyprenyl diphosphate <=> 4-Hydroxy-3-polyprenylbenzoate. all-trans-Polyprenyl diphosphate + 4-Hydroxybenzoate <=> 4-Hydroxy-3-polyprenylbenzoate + Diphosphate (R05000, EC 2.5.1.39). Catalysed by 4-hydroxybenzoate polyprenyltransferase: ubiA (CF0491).
4-Hydroxy-3-polyprenylbenzoate <=> 2-Polyprenylphenol. 2-Polyprenylphenol + CO2 <=> 4-Hydroxy-3-polyprenylbenzoate (R04985, EC 4.1.1.98). Catalysed by flavin prenyltransferase: ubiD.
2-Methoxy-6-all-trans-polyprenyl-1,4-benzoquinol <=> 5-Methoxy-2-methyl-3-(all-trans-polyprenyl)benzene-1,4-diol. S-Adenosyl-L-methionine + 2-Methoxy-6-all-trans-polyprenyl-1,4-benzoquinol <=> S-Adenosyl-L-homocysteine + 5-Methoxy-2-methyl-3-(all-trans-polyprenyl)benzene-1,4-diol (R09737, EC 2.1.1.201). Catalysed by demethylmenaquinone methyltransferase / 2-methoxy-6-polyprenyl-1,4-benzoquinol methylase: rrm9.
3-Hydroxy-L-kynurenine <=> 3-Hydroxyanthranilate. 3-Hydroxy-L-kynurenine + H2O <=> 3-Hydroxyanthranilate + L-Alanine (R02668, EC 3.7.1.3). Catalysed by kynureninase: kynU (CF0434).
4-Methyl-2-oxopentanoate + Thiamin diphosphate <=> 3-Methyl-1-hydroxybutyl-ThPP + CO2 (R07601, EC 1.2.4.4). Catalysed by 2-oxoisovalerate dehydrogenase E1 component: pdhAB (CF0679).
3-Methyl-1-hydroxybutyl-ThPP + Enzyme N6-(lipoyl)lysine <=> [Dihydrolipoyllysine-residue (2-methylpropanoyl)transferase] S-(3-methylbutanoyl)dihydrolipoyllysine + Thiamin diphosphate (R07602, EC 1.2.4.4). Catalysed by 2-oxoisovalerate dehydrogenase E1 component: pdhAB.
D-Mannose 6-phosphate <=> D-Mannose 1-phosphate (R01818, EC 5.4.2.8). Catalysed by phosphomannomutase: mrsA2 (CF0662).
Oxaloacetate <=> L-Aspartate. L-Aspartate + 2-Oxoglutarate <=> Oxaloacetate + L-Glutamate (R00355, EC 2.6.1.1). Catalysed by aspartate aminotransferase: tyrB (CF1001).
Anthraniloyl-CoA <=> 2-Methylquinolin-4-ol. Anthraniloyl-CoA + 2 Malonyl-CoA <=> 2-Methylquinolin-4-ol + 3 CO2 + 3 CoA (R12049, EC 2.3.1.-). Catalysed by acyl carrier protein: acpP (CF0520).
Indoleglycerol phosphate <=> Indole. Indoleglycerol phosphate <=> Indole + D-Glyceraldehyde 3-phosphate (R02340, EC 4.2.1.20). Catalysed by tryptophan synthase alpha chain: trpA (CF0435); tryptophan synthase beta chain: trpB1 (CF0436).
Orotate + 5-Phospho-alpha-D-ribose 1-diphosphate <=> Orotidine 5'-phosphate. Orotidine 5'-phosphate + Diphosphate <=> Orotate + 5-Phospho-alpha-D-ribose 1-diphosphate (R01870, EC 2.4.2.10). Catalysed by orotate phosphoribosyltransferase: pyrF (CF0874).
Starch <=> Maltodextrin. Starch + n H2O <=> (n+1) Maltodextrin (R11261, EC 3.2.1.68). Catalysed by isoamylase: glgX (CF0600).
3-[(1-Carboxyvinyl)oxy]benzoate <=> 6-Amino-6-deoxyfutalosine. S-Adenosyl-L-methionine + 3-[(1-Carboxyvinyl)oxy]benzoate + H2O <=> 6-Amino-6-deoxyfutalosine + L-Methionine + HCO3- (R10667, EC 2.5.1.120). Catalysed by aminodeoxyfutalosine synthase: CF0776 (BAE81548.1).
Dehypoxanthine futalosine <=> Cyclic dehypoxanthine futalosine. Dehypoxanthine futalosine + S-Adenosyl-L-methionine <=> Cyclic dehypoxanthine futalosine + 5'-Deoxyadenosine + L-Methionine (R08588, EC 1.21.98.1). Catalysed by cyclic dehypoxanthinyl futalosine synthase: oxr4 (CF0159).
Anthranilate <=> N-(5-Phospho-D-ribosyl)anthranilate. N-(5-Phospho-D-ribosyl)anthranilate + Diphosphate <=> Anthranilate + 5-Phospho-alpha-D-ribose 1-diphosphate (R01073, EC 2.4.2.18). Catalysed by anthranilate phosphoribosyltransferase: trpD (CF0439).
